Peptide metabolism in an organism or community that the file does not name
Subsystem of MegaModel for ASV00001;seqs=10697401;samples=1978 from 2 members (ModelSEED/MicrobiomeNotebooks), a genome-scale metabolic model of an organism or community that the file does not name. It holds 15 reactions and 5 genes.
The model file names no subsystems; reactions are grouped by the subsystem or pathway that their identifiers have in BiGG, VMH, KEGG or MetaCyc, so a group may be only a fragment of its pathway.

reaction | equation | compartment | EC | gene rule | PMID
Hydrolysis of L-alanyl-L-aspartate | L-alanyl-L-aspartate + H2O <=> L-alanine + L-aspartate | cytosol | 3.4.11.23 | ADH70_RS14025 or ADH70_RS11630 or ADH70_RS14295 or ADH70_RS22390 or ADH70_RS04470 | -
Hydrolysis of L-alanyl-L-glutamine | L-alanyl-L-glutamine + H2O <=> L-alanine + L-glutamine | cytosol | 3.4.11.23 | ADH70_RS11630 or ADH70_RS14025 or ADH70_RS22390 or ADH70_RS14295 or ADH70_RS04470 | -
Hydrolysis of L-alanyl-L-glutamate | L-alanyl-L-glutamate + H2O <=> L-alanine + L-glutamate | cytosol | 3.4.11.23 | ADH70_RS11630 or ADH70_RS14025 or ADH70_RS14295 or ADH70_RS22390 or ADH70_RS04470 | -
Hydrolysis of L-alanylglycine | L-alanylglycine + H2O <=> L-alanine + Glycine | cytosol | 3.4.11.23 | ADH70_RS11630 or ADH70_RS14025 or ADH70_RS14295 or ADH70_RS22390 or ADH70_RS04470 | -
Hydrolysis of L-alanyl-L-histidine | L-alanyl-L-histidine + H2O <=> L-histidine + L-alanine | cytosol | 3.4.11.23 | ADH70_RS11630 or ADH70_RS14025 or ADH70_RS14295 or ADH70_RS22390 or ADH70_RS04470 | -
Hydrolysis of L-alanyl-L-leucine | L-alanyl-L-leucine + H2O <=> L-leucine + L-alanine | cytosol | 3.4.11.23 | ADH70_RS14025 or ADH70_RS11630 or ADH70_RS14295 or ADH70_RS22390 or ADH70_RS04470 | -
Hydrolysis of L-alanyl-L-threonine | L-alanyl-L-threonine + H2O <=> L-threonine + L-alanine | cytosol | 3.4.11.23 | ADH70_RS11630 or ADH70_RS14025 or ADH70_RS14295 or ADH70_RS22390 or ADH70_RS04470 | -
Hydrolysis of L-methionyl-L-alanine | L-methionyl-L-alanine + H2O <=> L-alanine + L-methionine | cytosol | 3.4.11.23 | ADH70_RS14025 or ADH70_RS11630 or ADH70_RS14295 or ADH70_RS22390 or ADH70_RS04470 | -
Hydrolysis of Glycyl-L-methionine | Glycyl-L-methionine + H2O <=> Glycine + L-methionine | cytosol | 3.4.11.23 | ADH70_RS14025 or ADH70_RS11630 or ADH70_RS22390 or ADH70_RS14295 or ADH70_RS04470 | -
Hydrolysis of Glycyl-L-asparagine | Glycyl-L-asparagine + H2O <=> L-asparagine + Glycine | cytosol | 3.4.11.23 | ADH70_RS14025 or ADH70_RS11630 or ADH70_RS22390 or ADH70_RS14295 or ADH70_RS04470 | -
Hydrolysis of Glycyl-L-aspartate | Glycyl-L-aspartate + H2O <=> L-aspartate + Glycine | cytosol | 3.4.11.23 | ADH70_RS14025 or ADH70_RS11630 or ADH70_RS22390 or ADH70_RS14295 or ADH70_RS04470 | -
Hydrolysis of Glycyl-L-glutamine | Glycyl-L-glutamine + H2O <=> L-glutamine + Glycine | cytosol | 3.4.11.23 | ADH70_RS11630 or ADH70_RS14025 or ADH70_RS14295 or ADH70_RS22390 or ADH70_RS04470 | -
Hydrolysis of Glycyl-L-glutamate | Glycyl-L-glutamate + H2O <=> L-glutamate + Glycine | cytosol | 3.4.11.23 | ADH70_RS11630 or ADH70_RS14025 or ADH70_RS22390 or ADH70_RS14295 or ADH70_RS04470 | -
Hydrolysis of Glycyl-L-tyrosine | Glycyl-L-tyrosine + H2O <=> L-tyrosine + Glycine | cytosol | 3.4.11.23 | ADH70_RS11630 or ADH70_RS14025 or ADH70_RS22390 or ADH70_RS14295 or ADH70_RS04470 | -
Gly-Cys aminopeptidase | Gly-Cys + H2O => L-cysteine + Glycine | cytosol | - | ADH70_RS11630 or ADH70_RS14025 or ADH70_RS14295 or ADH70_RS22390 or ADH70_RS04470 | -